D-Glutamine and D-glutamate metabolism in Citrobacter rodentium (strain ICC168)
Subsystem of Path2Models BMID000000140746, a genome-scale metabolic model of Citrobacter rodentium (strain ICC168). It holds 7 reactions and 19 genes.
The model assigns no subsystems; reactions are grouped by the KEGG pathway of their KEGG reaction, so a group may be only a fragment of its pathway. Arrows are two-way because the pipeline did not curate directions.

1. L-Glutamine amidohydrolase, EC 1.4.1.13, 1.4.7.1, 3.5.1.2, 3.5.1.38, 4.3.3.6, 6.3.5.4, 6.3.5.5
   H2O + L-glutamine zwitterion <=> NH4(+) + L-glutamate  (intracellular)
   Genes: ROD_15191 or ROD_38911 or MetaCyc_GJIG_4656_MONOMER or MetaCyc_GJIG_40_MONOMER or MetaCyc_GJIG_41_MONOMER or MetaCyc_GJIG_694_MONOMER or MetaCyc_GJIG_1538_MONOMER or MetaCyc_GJIG_4657_MONOMER

2. L-Glutamate:NADP+ oxidoreductase (deaminating), EC 1.4.1.13, 1.4.1.2, 1.4.1.3, 1.4.1.4
   H2O + NADP(+) + L-glutamate <=> H(+) + NH4(+) + 2-oxoglutarate + NADPH  (intracellular)
   Genes: ROD_12971 or ROD_09971 or ROD_46041 or ROD_46051 or MetaCyc_GJIG_4656_MONOMER or MetaCyc_GJIG_1311_MONOMER or MetaCyc_GJIG_4657_MONOMER

3. L-glutamate:NAD+ oxidoreductase (deaminating), EC 1.4.1.2, 1.4.1.3, 1.4.1.4
   H2O + NAD(+) + L-glutamate <=> H(+) + NADH(2-) + NH4(+) + 2-oxoglutarate  (intracellular)
   Genes: ROD_12971 or ROD_09971 or ROD_46041 or ROD_46051

4. D-Glutamine amidohydrolase, EC 3.5.1.2, 3.5.1.35, 3.5.1.38
   NH4(+) + D-glutamate <=> D-glutamine + H2O  (intracellular)
   Genes: ROD_15191

5. glutamate racemase, EC 5.1.1.3
   L-glutamate <=> D-glutamate  (intracellular)
   Genes: ROD_37781 or MetaCyc_GJIG_3811_MONOMER

6. UDP-N-acetylmuramoyl-L-alanine:D-glutamate ligase(ADP-forming), EC 6.3.2.9
   H(+) + ADP + phosphate + UDP-N-acetylmuramoyl-L-alanyl-D-glutamate(4-) <=> UDP-N-acetylmuramoyl-L-alaninate(3-) + ATP + D-glutamate  (intracellular)
   Genes: ROD_00941 or MetaCyc_GJIG_101_MONOMER

7. UDP-N-acetylmuramate:L-alanine ligase (ADP-forming), EC 6.3.2.8
   H(+) + UDP-N-acetylmuramoyl-L-alaninate(3-) + ADP + phosphate <=> ATP + L-alanine zwitterion + UDP-N-acetyl-alpha-D-muramate  (intracellular)
   Genes: ROD_00971 or MetaCyc_GJIG_104_MONOMER